Model Exported from COBRA Toolbox (hongzhonglu/yeast_GEM_multi_omics_analysis): Transport [m, mm]
Organism: Saccharomyces cerevisiae S288C
5 reactions and 3 genes.

- H+ (s_0799) <-> H+ (s_3094) in the cytoplasm. H+ transport, mitochondrion-mitochondrial membrane, no gene assigned.
- glycerol 3-phosphate (s_0770) <-> glycerol 3-phosphate (s_3218) in the cytoplasm. glycerol 3-phosphate transport, mitochondrion-mitochondrial membrane, no gene assigned.
- CTP (s_0541) <-> CTP (s_3093) in the cytoplasm. CTP transport, mitochondrion-mitochondrial membrane, encoded by RIM2.
- phosphate (s_1326) <-> phosphate (s_3228) in the cytoplasm. phosphate transport, mitochondrion-mitochondrial membrane, encoded by PIC2 or MIR1.
- diphosphate (s_0636) <-> diphosphate (s_3095) in the cytoplasm. diphosphate transport, mitochondrion-mitochondrial membrane, no gene assigned.